328814.965 (emmamglass/ProbioticsAndWomensHealth): Aminobenzoate degradation
Organism: Alistipes shahii
3 reactions and 4 genes.
The model file names no subsystems; reactions are grouped by the subsystem or pathway that their identifiers have in BiGG, VMH, KEGG or MetaCyc, so a group may be only a fragment of its pathway.
The model names genes by KEGG entries, such as vei:Veis_0353. These are probably homologs, not this organism's own genes.

reaction | equation | compartment | EC | gene rule | PMID
rxn03869_c: Acylamide aminohydrolase | Benzamide + H2O => Benzoate + NH3 | cytosol | 3.5.1.4 | vei:Veis_0353 or lagg:B0E33_10030 | -
rxn03969_c: vanillin:NAD oxidoreductase | Vanillin + H2O + NAD <=> Vanillate + NADH + 2 H+ | cytosol | 1.2.1.67 | phr:C6569_00880 | -
rxn27618_c: 4-Nitrophenylphosphatase | 4-Nitrophenyl phosphate + H2O <=> PNP + Phosphate | cytosol | 3.1.3.1, 3.1.3.2, 3.1.3.41 | acou:A5CBH24_13890 | -

Genes: vei:Veis_0353, lagg:B0E33_10030, phr:C6569_00880, acou:A5CBH24_13890